One subsystem of AGORA2 Salmonella enterica subsp enterica serovar Newport str CVM 22513, a genome-scale metabolic model of Salmonella enterica subsp enterica serovar Newport str CVM 22513, version 2.01: 3 reactions and 3 genes.

1. Oxalate carboxy-lyase
   H+ + oxalate(2-) <-> CO2 + Formate  (cytosol)
   Genes: WP_001669189.1

2. Oxalate:CoA ligase (AMP-forming), EC 6.2.1.8
   ATP + CoA + H+ + oxalate(2-) <-> AMP + oxalyl-CoA + Diphosphate  (cytosol)
   Genes: SEEN513_RS05830

3. Oxalyl-CoA:L-2,3-diaminopropanoate N3-oxalyltransferase
   L-2,3-Diaminopropanoate + oxalyl-CoA <-> L-alpha-Amino-beta-oxalylaminopropionic acid + CoA + H+  (cytosol)
   Genes: WP_000099858.1

Subsystem: Oxalate metabolism